AGORA2 Escherichia coli P0304816 9: Propanoate metabolism
Organism: Escherichia coli P0304816 9
11 reactions and 14 genes.

1. Acetoacetyl Coenzyme A:Acetate Coa-Transferase, EC 6.2.1.16
   Acetoacetate + ATP + CoA -> Acetoacetyl-CoA + AMP + Diphosphate  (cytosol)
   Genes: unknown gene and ECP03048169_RS10160

2. Methylmalonyl-CoA mutase, EC 5.4.99.2
   Succinyl-CoA <-> (R)-methylmalonyl-CoA(5-)  (cytosol)
   Genes: ECP03048169_RS29530 or ECP03048169_RS15980

3. 2-Oxobutanoate formate lyase, EC 2.3.1.54
   2-Oxobutanoate + CoA -> Formate + Propanoyl-CoA  (cytosol)
   Genes: (ECP03048169_RS17090 or ECP03048169_RS21730 or ECP03048169_RS04825) or ECP03048169_RS17090

4. 2-Methylcitrate Synthase, EC 2.3.3.5
   H2O + Oxaloacetate + Propanoyl-CoA -> 2-methylcitrate(3-) + CoA + H+  (cytosol)
   Genes: ECP03048169_RS01745

5. 2-methylcitrate dehydratase, EC 4.2.1.79
   2-methylcitrate(3-) -> (Z)-but-2-ene-1,2,3-tricarboxylate + H2O  (cytosol)
   Genes: ECP03048169_RS01750

6. 2-methylisocitrate dehydratase, EC 4.2.1.99
   (Z)-but-2-ene-1,2,3-tricarboxylate + H2O -> (2S,3R)-3-hydroxybutane-1,2,3-tricarboxylate  (cytosol)

7. methylisocitrate lyase, EC 4.1.3.30
   (2S,3R)-3-hydroxybutane-1,2,3-tricarboxylate <-> Pyruvate + Succinate  (cytosol)
   Genes: ECP03048169_RS01740

8. Phosphate acetyltransferase, EC 2.3.1.8
   phosphate + Propanoyl-CoA -> CoA + Propanoyl phosphate  (cytosol)
   Genes: ECP03048169_RS12610

9. Propionate kinase, EC 2.7.2.1
   ADP + Propanoyl phosphate <-> ATP + Propionate  (cytosol)
   Genes: (ECP03048169_RS17095 or ECP03048169_RS12605) or ECP03048169_RS17095

10. Acetate Coenzyme A Ligase (ADP-Forming), EC 6.2.1.13
   ATP + CoA + Propionate -> ADP + phosphate + Propanoyl-CoA  (cytosol)
   Genes: ECP03048169_RS01755 and ECP03048169_RS22295

11. Acetyl Coenzyme A Synthase (Propionate), EC 6.2.1.17
   ATP + CoA + Propionate -> AMP + Propanoyl-CoA + Diphosphate  (cytosol)
   Genes: ECP03048169_RS01755

Genes: ECP03048169_RS10160, ECP03048169_RS01755, ECP03048169_RS22295, ECP03048169_RS01750, ECP03048169_RS01740, ECP03048169_RS01745, ECP03048169_RS29530, ECP03048169_RS15980, ECP03048169_RS17090, ECP03048169_RS21730, ECP03048169_RS04825, ECP03048169_RS17095, ECP03048169_RS12605, ECP03048169_RS12610